# Nicotinate and nicotinamide metabolism - Plasmodium falciparum Dd2
KEGG pathway pfd00760
Organism: Plasmodium falciparum Dd2 (Eukaryotes > Protists > Alveolates > Apicomplexans)
Derived from the reference map by orthology, which does not show that the pathway is active here.
Class: Metabolism > Metabolism of cofactors and vitamins

## Reactions
  Deamino-NAD+ => NAD+. ATP + Deamino-NAD+ + L-Glutamine + H2O <=> AMP + Diphosphate + NAD+ + L-Glutamate (R00257, EC 6.3.5.1). Catalysed by NAD+ synthase (glutamine-hydrolysing): PFDG_02548.
  Nicotinate D-ribonucleotide <=> Nicotinate. Nicotinate D-ribonucleotide + Diphosphate + ADP + Orthophosphate <=> Nicotinate + 5-Phospho-alpha-D-ribose 1-diphosphate + ATP + H2O + H+ (R01724, EC 6.3.4.21). Catalysed by nicotinate phosphoribosyltransferase: PFDG_02695.
  Nicotinate D-ribonucleotide => Nicotinate D-ribonucleoside. Nicotinate D-ribonucleotide + H2O <=> Nicotinate D-ribonucleoside + Orthophosphate (R03346, EC 3.1.3.-). Catalysed by IMP and pyridine-specific 5'-nucleotidase: PFDG_02232.
  NAD+ => NADP+. ATP + NAD+ <=> ADP + NADP+ (R00104, EC 2.7.1.23). Catalysed by NAD+ kinase: PFDG_01065.
  NAD+ <=> NADP+. NADPH + NAD+ <=> NADP+ + NADH (R00112, EC 1.6.1.1). Catalysed by NAD(P) transhydrogenase: PFDG_02264.
  Nicotinamide D-ribonucleotide => Nicotinamide-beta-riboside. Nicotinamide D-ribonucleotide + H2O <=> Nicotinamide-beta-riboside + Orthophosphate (R02323, EC 3.1.3.-). Catalysed by IMP and pyridine-specific 5'-nucleotidase: PFDG_02232.
